# Protein processing in endoplasmic reticulum - Enterobacter cloacae subsp. cloacae ATCC 13047
KEGG pathway enc04141
Organism: Enterobacter cloacae subsp. cloacae ATCC 13047 (Prokaryotes > Bacteria > Enterobacteria > Enterobacter)
The steps and any description are KEGG's general ones. This genome's genes are matched to them by orthology.
Class: Genetic Information Processing > Folding, sorting and degradation

Genes:
  ECL_01244: heat shock protein 90 [K04079]
  ECL_03695: heat shock protein Hsp20 [K13993]
